Metabolic pathways - Limosilactobacillus mucosae (part 1 of 4)
KEGG pathway lmu01100
Organism: Limosilactobacillus mucosae (Prokaryotes > Bacteria > Bacilli > Limosilactobacillus)
The steps and any description are KEGG's general ones. This genome's genes are matched to them by orthology.
Class: Pathway map

[Fatty acid biosynthesis, elongation (module M00083, complete in this genome)]
1. Acetyl-[acyl-carrier protein] + Malonyl-[acyl-carrier protein] <=> Acetoacetyl-[acp]. Acetyl-[acyl-carrier protein] + Malonyl-[acyl-carrier protein] <=> Acetoacetyl-[acp] + CO2 + Acyl-carrier protein (R04355, EC 2.3.1.179). Catalysed by 3-oxoacyl-[acyl-carrier-protein] synthase II: LBLM1_09385.
2. Acetoacetyl-[acp] <=> (3R)-3-Hydroxybutanoyl-[acyl-carrier protein]. (3R)-3-Hydroxybutanoyl-[acyl-carrier protein] + NADP+ <=> Acetoacetyl-[acp] + NADPH + H+ (R04533, EC 1.1.1.100). Catalysed by 3-oxoacyl-[acyl-carrier protein] reductase: LBLM1_03920, LBLM1_09390.
3. (3R)-3-Hydroxybutanoyl-[acyl-carrier protein] <=> But-2-enoyl-[acyl-carrier protein]. (3R)-3-Hydroxybutanoyl-[acyl-carrier protein] <=> But-2-enoyl-[acyl-carrier protein] + H2O (R04428, EC 4.2.1.59). Catalysed by 3-hydroxyacyl-[acyl-carrier-protein] dehydratase: LBLM1_09375, LBLM1_09415.
4. But-2-enoyl-[acyl-carrier protein] <=> Butyryl-[acp]. Butyryl-[acp] + NAD+ <=> But-2-enoyl-[acyl-carrier protein] + NADH + H+ (R04429, EC 1.3.1.9). Catalysed by enoyl-[acyl-carrier protein] reductase I: LBLM1_09355. Alternatively: Butyryl-[acp] + NADP+ <=> But-2-enoyl-[acyl-carrier protein] + NADPH + H+ (R04430, EC 1.3.1.10). Catalysed by enoyl-[acyl-carrier protein] reductase I: LBLM1_09355.
5. Butyryl-[acp] + Malonyl-[acyl-carrier protein] <=> 3-Oxohexanoyl-[acp]. Butyryl-[acp] + Malonyl-[acyl-carrier protein] <=> 3-Oxohexanoyl-[acp] + CO2 + Acyl-carrier protein (R04952, EC 2.3.1.179). Catalysed by 3-oxoacyl-[acyl-carrier-protein] synthase II: LBLM1_09385.
6. 3-Oxohexanoyl-[acp] <=> (3R)-3-Hydroxyhexanoyl-[acyl-carrier protein]. (3R)-3-Hydroxyhexanoyl-[acyl-carrier protein] + NADP+ <=> 3-Oxohexanoyl-[acp] + NADPH + H+ (R04953, EC 1.1.1.100). Catalysed by 3-oxoacyl-[acyl-carrier protein] reductase: LBLM1_03920, LBLM1_09390.
7. (3R)-3-Hydroxyhexanoyl-[acyl-carrier protein] <=> trans-Hex-2-enoyl-[acp]. (3R)-3-Hydroxyhexanoyl-[acyl-carrier protein] <=> trans-Hex-2-enoyl-[acp] + H2O (R04954, EC 4.2.1.59). Catalysed by 3-hydroxyacyl-[acyl-carrier-protein] dehydratase: LBLM1_09375, LBLM1_09415.
8. trans-Hex-2-enoyl-[acp] <=> Hexanoyl-[acp]. Hexanoyl-[acp] + NAD+ <=> trans-Hex-2-enoyl-[acp] + NADH + H+ (R04955, EC 1.3.1.9). Catalysed by enoyl-[acyl-carrier protein] reductase I: LBLM1_09355. Alternatively: Hexanoyl-[acp] + NADP+ <=> trans-Hex-2-enoyl-[acp] + NADPH + H+ (R04956, EC 1.3.1.10). Catalysed by enoyl-[acyl-carrier protein] reductase I: LBLM1_09355.
9. Hexanoyl-[acp] + Malonyl-[acyl-carrier protein] <=> 3-Oxooctanoyl-[acp]. Hexanoyl-[acp] + Malonyl-[acyl-carrier protein] <=> 3-Oxooctanoyl-[acp] + CO2 + Acyl-carrier protein (R04957, EC 2.3.1.179). Catalysed by 3-oxoacyl-[acyl-carrier-protein] synthase II: LBLM1_09385.
10. 3-Oxooctanoyl-[acp] <=> (3R)-3-Hydroxyoctanoyl-[acyl-carrier protein]. (3R)-3-Hydroxyoctanoyl-[acyl-carrier protein] + NADP+ <=> 3-Oxooctanoyl-[acp] + NADPH + H+ (R04536, EC 1.1.1.100). Catalysed by 3-oxoacyl-[acyl-carrier protein] reductase: LBLM1_03920, LBLM1_09390.
11. (3R)-3-Hydroxyoctanoyl-[acyl-carrier protein] <=> trans-Oct-2-enoyl-[acp]. (3R)-3-Hydroxyoctanoyl-[acyl-carrier protein] <=> trans-Oct-2-enoyl-[acp] + H2O (R04537, EC 4.2.1.59). Catalysed by 3-hydroxyacyl-[acyl-carrier-protein] dehydratase: LBLM1_09375, LBLM1_09415.
12. trans-Oct-2-enoyl-[acp] <=> Octanoyl-[acp]. Octanoyl-[acp] + NAD+ <=> trans-Oct-2-enoyl-[acp] + NADH + H+ (R04958, EC 1.3.1.9). Catalysed by enoyl-[acyl-carrier protein] reductase I: LBLM1_09355. Alternatively: Octanoyl-[acp] + NADP+ <=> trans-Oct-2-enoyl-[acp] + NADPH + H+ (R04959, EC 1.3.1.10). Catalysed by enoyl-[acyl-carrier protein] reductase I: LBLM1_09355.
13. Octanoyl-[acp] + Malonyl-[acyl-carrier protein] <=> 3-Oxodecanoyl-[acp]. Octanoyl-[acp] + Malonyl-[acyl-carrier protein] <=> 3-Oxodecanoyl-[acp] + CO2 + Acyl-carrier protein (R04960, EC 2.3.1.179). Catalysed by 3-oxoacyl-[acyl-carrier-protein] synthase II: LBLM1_09385.
14. 3-Oxodecanoyl-[acp] <=> (3R)-3-Hydroxydecanoyl-[acyl-carrier protein]. (3R)-3-Hydroxydecanoyl-[acyl-carrier protein] + NADP+ <=> 3-Oxodecanoyl-[acp] + NADPH (R04534, EC 1.1.1.100). Catalysed by 3-oxoacyl-[acyl-carrier protein] reductase: LBLM1_03920, LBLM1_09390.
15. (3R)-3-Hydroxydecanoyl-[acyl-carrier protein] <=> trans-Dec-2-enoyl-[acp]. (3R)-3-Hydroxydecanoyl-[acyl-carrier protein] <=> trans-Dec-2-enoyl-[acp] + H2O (R04535, EC 4.2.1.59). Catalysed by 3-hydroxyacyl-[acyl-carrier-protein] dehydratase: LBLM1_09375, LBLM1_09415.
16. trans-Dec-2-enoyl-[acp] <=> Decanoyl-[acp]. Decanoyl-[acp] + NAD+ <=> trans-Dec-2-enoyl-[acp] + NADH + H+ (R04961, EC 1.3.1.9). Catalysed by enoyl-[acyl-carrier protein] reductase I: LBLM1_09355. Alternatively: Decanoyl-[acp] + NADP+ <=> trans-Dec-2-enoyl-[acp] + NADPH + H+ (R04962, EC 1.3.1.10). Catalysed by enoyl-[acyl-carrier protein] reductase I: LBLM1_09355.
17. Decanoyl-[acp] + Malonyl-[acyl-carrier protein] <=> 3-Oxododecanoyl-[acp]. Decanoyl-[acp] + Malonyl-[acyl-carrier protein] <=> 3-Oxododecanoyl-[acp] + CO2 + Acyl-carrier protein (R04963, EC 2.3.1.179). Catalysed by 3-oxoacyl-[acyl-carrier-protein] synthase II: LBLM1_09385.
18. 3-Oxododecanoyl-[acp] <=> (3R)-3-Hydroxydodecanoyl-[acyl-carrier protein]. (3R)-3-Hydroxydodecanoyl-[acyl-carrier protein] + NADP+ <=> 3-Oxododecanoyl-[acp] + NADPH + H+ (R04964, EC 1.1.1.100). Catalysed by 3-oxoacyl-[acyl-carrier protein] reductase: LBLM1_03920, LBLM1_09390.
19. (3R)-3-Hydroxydodecanoyl-[acyl-carrier protein] <=> trans-Dodec-2-enoyl-[acp]. (3R)-3-Hydroxydodecanoyl-[acyl-carrier protein] <=> trans-Dodec-2-enoyl-[acp] + H2O (R04965, EC 4.2.1.59). Catalysed by 3-hydroxyacyl-[acyl-carrier-protein] dehydratase: LBLM1_09375, LBLM1_09415.
20. trans-Dodec-2-enoyl-[acp] <=> Dodecanoyl-[acyl-carrier protein]. Dodecanoyl-[acyl-carrier protein] + NAD+ <=> trans-Dodec-2-enoyl-[acp] + NADH + H+ (R04724, EC 1.3.1.9). Catalysed by enoyl-[acyl-carrier protein] reductase I: LBLM1_09355. Alternatively: Dodecanoyl-[acyl-carrier protein] + NADP+ <=> trans-Dodec-2-enoyl-[acp] + NADPH + H+ (R04725, EC 1.3.1.10). Catalysed by enoyl-[acyl-carrier protein] reductase I: LBLM1_09355.
21. Dodecanoyl-[acyl-carrier protein] + Malonyl-[acyl-carrier protein] <=> 3-Oxotetradecanoyl-[acp]. Dodecanoyl-[acyl-carrier protein] + Malonyl-[acyl-carrier protein] <=> 3-Oxotetradecanoyl-[acp] + CO2 + Acyl-carrier protein (R04726, EC 2.3.1.179). Catalysed by 3-oxoacyl-[acyl-carrier-protein] synthase II: LBLM1_09385.
22. 3-Oxotetradecanoyl-[acp] <=> (3R)-3-Hydroxytetradecanoyl-[acyl-carrier protein]. (3R)-3-Hydroxytetradecanoyl-[acyl-carrier protein] + NADP+ <=> 3-Oxotetradecanoyl-[acp] + NADPH + H+ (R04566, EC 1.1.1.100). Catalysed by 3-oxoacyl-[acyl-carrier protein] reductase: LBLM1_03920, LBLM1_09390.
23. (3R)-3-Hydroxytetradecanoyl-[acyl-carrier protein] <=> trans-Tetradec-2-enoyl-[acp]. (3R)-3-Hydroxytetradecanoyl-[acyl-carrier protein] <=> trans-Tetradec-2-enoyl-[acp] + H2O (R04568, EC 4.2.1.59). Catalysed by 3-hydroxyacyl-[acyl-carrier-protein] dehydratase: LBLM1_09375, LBLM1_09415.
24. trans-Tetradec-2-enoyl-[acp] <=> Tetradecanoyl-[acp]. Tetradecanoyl-[acp] + NAD+ <=> trans-Tetradec-2-enoyl-[acp] + NADH + H+ (R04966, EC 1.3.1.9). Catalysed by enoyl-[acyl-carrier protein] reductase I: LBLM1_09355. Alternatively: Tetradecanoyl-[acp] + NADP+ <=> trans-Tetradec-2-enoyl-[acp] + NADPH + H+ (R04967, EC 1.3.1.10). Catalysed by enoyl-[acyl-carrier protein] reductase I: LBLM1_09355.
25. Tetradecanoyl-[acp] + Malonyl-[acyl-carrier protein] <=> 3-Oxohexadecanoyl-[acp]. Tetradecanoyl-[acp] + Malonyl-[acyl-carrier protein] <=> 3-Oxohexadecanoyl-[acp] + CO2 + Acyl-carrier protein (R04968, EC 2.3.1.179). Catalysed by 3-oxoacyl-[acyl-carrier-protein] synthase II: LBLM1_09385.
26. 3-Oxohexadecanoyl-[acp] <=> (3R)-3-Hydroxypalmitoyl-[acyl-carrier protein]. (3R)-3-Hydroxypalmitoyl-[acyl-carrier protein] + NADP+ <=> 3-Oxohexadecanoyl-[acp] + NADPH + H+ (R04543, EC 1.1.1.100). Catalysed by 3-oxoacyl-[acyl-carrier protein] reductase: LBLM1_03920, LBLM1_09390.
27. (3R)-3-Hydroxypalmitoyl-[acyl-carrier protein] <=> trans-Hexadec-2-enoyl-[acp]. (3R)-3-Hydroxypalmitoyl-[acyl-carrier protein] <=> trans-Hexadec-2-enoyl-[acp] + H2O (R04544, EC 4.2.1.59). Catalysed by 3-hydroxyacyl-[acyl-carrier-protein] dehydratase: LBLM1_09375, LBLM1_09415.
28. trans-Hexadec-2-enoyl-[acp] <=> Hexadecanoyl-[acp]. Hexadecanoyl-[acp] + NAD+ <=> trans-Hexadec-2-enoyl-[acp] + NADH + H+ (R04969, EC 1.3.1.9). Catalysed by enoyl-[acyl-carrier protein] reductase I: LBLM1_09355. Alternatively: Hexadecanoyl-[acp] + NADP+ <=> trans-Hexadec-2-enoyl-[acp] + NADPH + H+ (R04970, EC 1.3.1.10). Catalysed by enoyl-[acyl-carrier protein] reductase I: LBLM1_09355.

[Pentose phosphate pathway (Pentose phosphate cycle) (module M00004, complete in this genome)]
1. beta-D-Glucose 6-phosphate <=> D-Glucono-1,5-lactone 6-phosphate. beta-D-Glucose 6-phosphate + NADP+ <=> D-Glucono-1,5-lactone 6-phosphate + NADPH + H+ (R02736, EC 1.1.1.363, 1.1.1.49). Catalysed by glucose-6-phosphate 1-dehydrogenase: LBLM1_00310. Alternatively: beta-D-Glucose 6-phosphate + NAD+ <=> D-Glucono-1,5-lactone 6-phosphate + NADH + H+ (R10907, EC 1.1.1.363). Catalysed by glucose-6-phosphate 1-dehydrogenase: LBLM1_00310.
2. D-Glucono-1,5-lactone 6-phosphate <=> 6-Phospho-D-gluconate. D-Glucono-1,5-lactone 6-phosphate + H2O <=> 6-Phospho-D-gluconate (R02035, EC 3.1.1.31). Catalysed by 6-phosphogluconolactonase: LBLM1_07980.
3. 6-Phospho-D-gluconate <=> D-Ribulose 5-phosphate. 6-Phospho-D-gluconate + NADP+ <=> D-Ribulose 5-phosphate + CO2 + NADPH + H+ (R01528, EC 1.1.1.44). Catalysed by 6-phosphogluconate dehydrogenase: LBLM1_00305. Alternatively: 6-Phospho-D-gluconate + NAD+ <=> D-Ribulose 5-phosphate + CO2 + NADH + H+ (R10221, EC 1.1.1.343). Catalysed by 6-phosphogluconate dehydrogenase: LBLM1_00305.
4. D-Ribulose 5-phosphate <=> D-Xylulose 5-phosphate (R01529, EC 5.1.3.1). Catalysed by ribulose-phosphate 3-epimerase: LBLM1_03640.
5. From the product of step 3: D-Ribulose 5-phosphate <=> D-Ribose 5-phosphate. D-Ribose 5-phosphate <=> D-Ribulose 5-phosphate (R01056, EC 5.3.1.6). Catalysed by ribose 5-phosphate isomerase A: LBLM1_09640.
6. D-Ribose 5-phosphate + D-Xylulose 5-phosphate <=> Sedoheptulose 7-phosphate + D-Glyceraldehyde 3-phosphate. Sedoheptulose 7-phosphate + D-Glyceraldehyde 3-phosphate <=> D-Ribose 5-phosphate + D-Xylulose 5-phosphate (R01641, EC 2.2.1.1). Catalysed by transketolase: LBLM1_08470.
7. Sedoheptulose 7-phosphate + D-Glyceraldehyde 3-phosphate <=> D-Erythrose 4-phosphate + D-Fructose 6-phosphate (R08575, EC 2.2.1.2). Catalysed by transaldolase: LBLM1_08475.
8. D-Erythrose 4-phosphate + D-Xylulose 5-phosphate <=> D-Fructose 6-phosphate + D-Glyceraldehyde 3-phosphate. D-Fructose 6-phosphate + D-Glyceraldehyde 3-phosphate <=> D-Erythrose 4-phosphate + D-Xylulose 5-phosphate (R01067, EC 2.2.1.1). Catalysed by transketolase: LBLM1_08470.
9. D-Fructose 6-phosphate <=> alpha-D-Glucose 6-phosphate. alpha-D-Glucose 6-phosphate <=> D-Fructose 6-phosphate (R13199, EC 5.3.1.9). Catalysed by glucose-6-phosphate isomerase: pgi (LBLM1_08770).
10. alpha-D-Glucose 6-phosphate <=> beta-D-Glucose 6-phosphate (R02739, EC 5.3.1.9). Catalysed by glucose-6-phosphate isomerase: pgi.

[De novo purine biosynthesis, PRPP + glutamine => IMP (module M00048, complete in this genome)]
1. 5-Phospho-alpha-D-ribose 1-diphosphate + L-Glutamine <=> 5-Phosphoribosylamine. 5-Phosphoribosylamine + Diphosphate + L-Glutamate <=> L-Glutamine + 5-Phospho-alpha-D-ribose 1-diphosphate + H2O (R01072, EC 2.4.2.14). Catalysed by amidophosphoribosyltransferase: LBLM1_10240.
2. 5-Phosphoribosylamine <=> 5'-Phosphoribosylglycinamide. ATP + 5-Phosphoribosylamine + Glycine <=> ADP + Orthophosphate + 5'-Phosphoribosylglycinamide (R04144, EC 6.3.4.13). Catalysed by phosphoribosylamine---glycine ligase: LBLM1_10220.
3. 5'-Phosphoribosylglycinamide <=> 5'-Phosphoribosyl-N-formylglycinamide. 10-Formyltetrahydrofolate + 5'-Phosphoribosylglycinamide <=> Tetrahydrofolate + 5'-Phosphoribosyl-N-formylglycinamide (R04325, EC 2.1.2.2). Catalysed by phosphoribosylglycinamide formyltransferase 1: LBLM1_10230.
4. 5'-Phosphoribosyl-N-formylglycinamide <=> 2-(Formamido)-N1-(5'-phosphoribosyl)acetamidine. ATP + 5'-Phosphoribosyl-N-formylglycinamide + L-Glutamine + H2O <=> ADP + Orthophosphate + 2-(Formamido)-N1-(5'-phosphoribosyl)acetamidine + L-Glutamate (R04463, EC 6.3.5.3). Catalysed by phosphoribosylformylglycinamidine synthase subunit PurS: LBLM1_10255; phosphoribosylformylglycinamidine synthase subunit PurQ / glutaminase: LBLM1_10250; phosphoribosylformylglycinamidine synthase subunit PurL: LBLM1_10245.
5. 2-(Formamido)-N1-(5'-phosphoribosyl)acetamidine <=> Aminoimidazole ribotide. ATP + 2-(Formamido)-N1-(5'-phosphoribosyl)acetamidine <=> ADP + Orthophosphate + Aminoimidazole ribotide (R04208, EC 6.3.3.1). Catalysed by phosphoribosylformylglycinamidine cyclo-ligase: LBLM1_10235.
6. Aminoimidazole ribotide <=> 5-Carboxyamino-1-(5-phospho-D-ribosyl)imidazole. ATP + Aminoimidazole ribotide + HCO3- <=> ADP + Orthophosphate + 5-Carboxyamino-1-(5-phospho-D-ribosyl)imidazole (R07404, EC 6.3.4.18). Catalysed by 5-(carboxyamino)imidazole ribonucleotide synthase: LBLM1_01695, LBLM1_10270.
7. 5-Carboxyamino-1-(5-phospho-D-ribosyl)imidazole <=> 1-(5-Phospho-D-ribosyl)-5-amino-4-imidazolecarboxylate (R07405, EC 5.4.99.18). Catalysed by 5-(carboxyamino)imidazole ribonucleotide mutase: LBLM1_10275.
8. 1-(5-Phospho-D-ribosyl)-5-amino-4-imidazolecarboxylate <=> 1-(5'-Phosphoribosyl)-5-amino-4-(N-succinocarboxamide)-imidazole. ATP + 1-(5-Phospho-D-ribosyl)-5-amino-4-imidazolecarboxylate + L-Aspartate <=> ADP + Orthophosphate + 1-(5'-Phosphoribosyl)-5-amino-4-(N-succinocarboxamide)-imidazole (R04591, EC 6.3.2.6). Catalysed by phosphoribosylaminoimidazole-succinocarboxamide synthase: LBLM1_10260.
9. 1-(5'-Phosphoribosyl)-5-amino-4-(N-succinocarboxamide)-imidazole <=> 1-(5'-Phosphoribosyl)-5-amino-4-imidazolecarboxamide. 1-(5'-Phosphoribosyl)-5-amino-4-(N-succinocarboxamide)-imidazole <=> Fumarate + 1-(5'-Phosphoribosyl)-5-amino-4-imidazolecarboxamide (R04559, EC 4.3.2.2). Catalysed by adenylosuccinate lyase: LBLM1_10265.
10. 1-(5'-Phosphoribosyl)-5-amino-4-imidazolecarboxamide <=> 1-(5'-Phosphoribosyl)-5-formamido-4-imidazolecarboxamide. 10-Formyltetrahydrofolate + 1-(5'-Phosphoribosyl)-5-amino-4-imidazolecarboxamide <=> Tetrahydrofolate + 1-(5'-Phosphoribosyl)-5-formamido-4-imidazolecarboxamide (R04560, EC 2.1.2.3). Catalysed by phosphoribosylaminoimidazolecarboxamide formyltransferase / IMP cyclohydrolase: purH (LBLM1_10225).
11. 1-(5'-Phosphoribosyl)-5-formamido-4-imidazolecarboxamide <=> IMP. IMP + H2O <=> 1-(5'-Phosphoribosyl)-5-formamido-4-imidazolecarboxamide (R01127, EC 3.5.4.10). Catalysed by phosphoribosylaminoimidazolecarboxamide formyltransferase / IMP cyclohydrolase: purH.

[Histidine biosynthesis, PRPP => histidine (module M00026, complete in this genome)]
1. 5-Phospho-alpha-D-ribose 1-diphosphate <=> 1-(5-Phospho-D-ribosyl)-ATP. 1-(5-Phospho-D-ribosyl)-ATP + Diphosphate <=> ATP + 5-Phospho-alpha-D-ribose 1-diphosphate (R01071, EC 2.4.2.17). Catalysed by ATP phosphoribosyltransferase: LBLM1_07620; ATP phosphoribosyltransferase regulatory subunit: LBLM1_07625.
2. 1-(5-Phospho-D-ribosyl)-ATP <=> Phosphoribosyl-AMP. 1-(5-Phospho-D-ribosyl)-ATP + H2O <=> Phosphoribosyl-AMP + Diphosphate (R04035, EC 3.6.1.31). Catalysed by phosphoribosyl-ATP pyrophosphohydrolase: LBLM1_07585.
3. Phosphoribosyl-AMP <=> 5-(5-Phospho-D-ribosylaminoformimino)-1-(5-phosphoribosyl)-imidazole-4-carboxamide. Phosphoribosyl-AMP + H2O <=> 5-(5-Phospho-D-ribosylaminoformimino)-1-(5-phosphoribosyl)-imidazole-4-carboxamide (R04037, EC 3.5.4.19). Catalysed by phosphoribosyl-AMP cyclohydrolase: LBLM1_07590.
4. 5-(5-Phospho-D-ribosylaminoformimino)-1-(5-phosphoribosyl)-imidazole-4-carboxamide <=> N-(5'-Phospho-D-1'-ribulosylformimino)-5-amino-1-(5''-phospho-D-ribosyl)-4-imidazolecarboxamide (R04640, EC 5.3.1.16). Catalysed by phosphoribosylformimino-5-aminoimidazole carboxamide ribotide isomerase: LBLM1_07600.
5. N-(5'-Phospho-D-1'-ribulosylformimino)-5-amino-1-(5''-phospho-D-ribosyl)-4-imidazolecarboxamide <=> D-erythro-1-(Imidazol-4-yl)glycerol 3-phosphate. N-(5'-Phospho-D-1'-ribulosylformimino)-5-amino-1-(5''-phospho-D-ribosyl)-4-imidazolecarboxamide + L-Glutamine <=> D-erythro-1-(Imidazol-4-yl)glycerol 3-phosphate + 1-(5'-Phosphoribosyl)-5-amino-4-imidazolecarboxamide + L-Glutamate (R04558, EC 4.3.2.10). Catalysed by imidazole glycerol-phosphate synthase subunit HisF: LBLM1_07595; imidazole glycerol-phosphate synthase subunit HisH: hisH (LBLM1_07605).
6. D-erythro-1-(Imidazol-4-yl)glycerol 3-phosphate <=> 3-(Imidazol-4-yl)-2-oxopropyl phosphate. D-erythro-1-(Imidazol-4-yl)glycerol 3-phosphate <=> 3-(Imidazol-4-yl)-2-oxopropyl phosphate + H2O (R03457, EC 4.2.1.19). Catalysed by imidazoleglycerol-phosphate dehydratase: hisB (LBLM1_07610).
7. 3-(Imidazol-4-yl)-2-oxopropyl phosphate <=> L-Histidinol phosphate. L-Histidinol phosphate + 2-Oxoglutarate <=> 3-(Imidazol-4-yl)-2-oxopropyl phosphate + L-Glutamate (R03243, EC 2.6.1.9). Catalysed by histidinol-phosphate aminotransferase: LBLM1_07580.
8. L-Histidinol phosphate <=> L-Histidinol. L-Histidinol phosphate + H2O <=> L-Histidinol + Orthophosphate (R03013, EC 3.1.3.15). Catalysed by histidinol-phosphatase (PHP family): LBLM1_07630.
9. L-Histidinol <=> L-Histidinal. L-Histidinol + NAD+ <=> L-Histidinal + NADH + H+ (R03012, EC 1.1.1.23). Catalysed by histidinol dehydrogenase: LBLM1_07615.
10. L-Histidinal <=> L-Histidine. L-Histidinal + H2O + NAD+ <=> L-Histidine + NADH + H+ (R01163, EC 1.1.1.23). Catalysed by histidinol dehydrogenase: LBLM1_07615.

[Deoxyribonucleotide biosynthesis, ADP/GDP/CDP/UDP => dATP/dGTP/dCTP/dUTP (module M00053, complete in this genome)]
1. ADP <=> dADP. dADP + Thioredoxin disulfide + H2O <=> Thioredoxin + ADP (R02017, EC 1.17.4.1). Catalysed by ribonucleoside-diphosphate reductase alpha chain: LBLM1_09515; ribonucleoside-diphosphate reductase beta chain: LBLM1_09520.
2. dADP <=> dATP. ATP + dADP <=> ADP + dATP (R01137, EC 2.7.4.6). Catalysed by nucleoside-diphosphate kinase: LBLM1_06120.
3. New starting compound: GDP <=> dGDP. dGDP + Thioredoxin disulfide + H2O <=> GDP + Thioredoxin (R02019, EC 1.17.4.1). Catalysed by ribonucleoside-diphosphate reductase alpha chain: LBLM1_09515; ribonucleoside-diphosphate reductase beta chain: LBLM1_09520.
4. dGDP <=> dGTP. ATP + dGDP <=> ADP + dGTP (R01857, EC 2.7.4.6). Catalysed by nucleoside-diphosphate kinase: LBLM1_06120.
5. New starting compound: CDP <=> dCDP. dCDP + Thioredoxin disulfide + H2O <=> Thioredoxin + CDP (R02024, EC 1.17.4.1). Catalysed by ribonucleoside-diphosphate reductase alpha chain: LBLM1_09515; ribonucleoside-diphosphate reductase beta chain: LBLM1_09520.
6. dCDP <=> dCTP. ATP + dCDP <=> ADP + dCTP (R02326, EC 2.7.4.6). Catalysed by nucleoside-diphosphate kinase: LBLM1_06120.
7. New starting compound: UDP <=> dUDP. dUDP + Thioredoxin disulfide + H2O <=> Thioredoxin + UDP (R02018, EC 1.17.4.1). Catalysed by ribonucleoside-diphosphate reductase alpha chain: LBLM1_09515; ribonucleoside-diphosphate reductase beta chain: LBLM1_09520.
8. dUDP <=> dUTP. ATP + dUDP <=> ADP + dUTP (R02331, EC 2.7.4.6). Catalysed by nucleoside-diphosphate kinase: LBLM1_06120.

[UDP-MurNAc biosynthesis, Fru-6P => UDP-MurNAc (module M00995, complete in this genome)]
1. D-Fructose 6-phosphate <=> D-Glucosamine 6-phosphate. L-Glutamine + D-Fructose 6-phosphate <=> L-Glutamate + D-Glucosamine 6-phosphate (R00768, EC 2.6.1.16). Catalysed by glutamine---fructose-6-phosphate transaminase (isomerizing): LBLM1_09005.
2. D-Glucosamine 6-phosphate <=> alpha-D-Glucosamine 1-phosphate. alpha-D-Glucosamine 1-phosphate <=> D-Glucosamine 6-phosphate (R02060, EC 5.4.2.10). Catalysed by phosphoglucosamine mutase: LBLM1_09010.
3. alpha-D-Glucosamine 1-phosphate <=> N-Acetyl-alpha-D-glucosamine 1-phosphate. Acetyl-CoA + alpha-D-Glucosamine 1-phosphate <=> CoA + N-Acetyl-alpha-D-glucosamine 1-phosphate (R05332, EC 2.3.1.157). Catalysed by bifunctional UDP-N-acetylglucosamine pyrophosphorylase / glucosamine-1-phosphate N-acetyltransferase: LBLM1_10005.
4. N-Acetyl-alpha-D-glucosamine 1-phosphate <=> UDP-N-acetyl-alpha-D-glucosamine. UTP + N-Acetyl-alpha-D-glucosamine 1-phosphate <=> Diphosphate + UDP-N-acetyl-alpha-D-glucosamine (R00416, EC 2.7.7.23). Catalysed by bifunctional UDP-N-acetylglucosamine pyrophosphorylase / glucosamine-1-phosphate N-acetyltransferase: LBLM1_10005.
5. UDP-N-acetyl-alpha-D-glucosamine <=> UDP-N-acetyl-3-(1-carboxyvinyl)-D-glucosamine. Phosphoenolpyruvate + UDP-N-acetyl-alpha-D-glucosamine <=> UDP-N-acetyl-3-(1-carboxyvinyl)-D-glucosamine + Orthophosphate (R00660, EC 2.5.1.7). Catalysed by UDP-N-acetylglucosamine 1-carboxyvinyltransferase: LBLM1_09950.
6. UDP-N-acetyl-3-(1-carboxyvinyl)-D-glucosamine <=> UDP-N-acetylmuramate. UDP-N-acetylmuramate + NAD+ <=> UDP-N-acetyl-3-(1-carboxyvinyl)-D-glucosamine + NADH + H+ (R03191, EC 1.3.1.98). Catalysed by UDP-N-acetylmuramate dehydrogenase: murB (LBLM1_09030). Alternatively: UDP-N-acetylmuramate + NADP+ <=> UDP-N-acetyl-3-(1-carboxyvinyl)-D-glucosamine + NADPH + H+ (R03192, EC 1.3.1.98). Catalysed by UDP-N-acetylmuramate dehydrogenase: murB.

[Glycolysis, core module involving three-carbon compounds (module M00002, complete in this genome)]
1. Glycerone phosphate <=> D-Glyceraldehyde 3-phosphate. D-Glyceraldehyde 3-phosphate <=> Glycerone phosphate (R01015, EC 5.3.1.1). Catalysed by triosephosphate isomerase (TIM): LBLM1_09110.
2. D-Glyceraldehyde 3-phosphate <=> 3-Phospho-D-glyceroyl phosphate. D-Glyceraldehyde 3-phosphate + Orthophosphate + NAD+ <=> 3-Phospho-D-glyceroyl phosphate + NADH + H+ (R01061, EC 1.2.1.12). Catalysed by glyceraldehyde 3-phosphate dehydrogenase (phosphorylating): LBLM1_09120.
3. 3-Phospho-D-glyceroyl phosphate <=> 3-Phospho-D-glycerate. ATP + 3-Phospho-D-glycerate <=> ADP + 3-Phospho-D-glyceroyl phosphate (R01512, EC 2.7.2.3). Catalysed by phosphoglycerate kinase: LBLM1_09115.
4. 3-Phospho-D-glycerate <=> 2-Phospho-D-glycerate. 2-Phospho-D-glycerate <=> 3-Phospho-D-glycerate (R01518, EC 5.4.2.11). Catalysed by 2,3-bisphosphoglycerate-dependent phosphoglycerate mutase: LBLM1_09655, gpmA (LBLM1_10200).
5. 2-Phospho-D-glycerate <=> Phosphoenolpyruvate. 2-Phospho-D-glycerate <=> Phosphoenolpyruvate + H2O (R00658, EC 4.2.1.11). Catalysed by enolase 1/2/3: eno (LBLM1_09105).
6. Phosphoenolpyruvate <=> Pyruvate. ATP + Pyruvate <=> ADP + Phosphoenolpyruvate (R00200, EC 2.7.1.40). Catalysed by pyruvate kinase: LBLM1_06710.

[Pyrimidine deoxyribonucleotide biosynthesis, UDP => dTTP (module M00938, complete in this genome)]
1. UDP <=> dUDP. Reaction R02018 (LBLM1_09515, LBLM1_09520), as in step 7 of module M00053.
2. dUDP <=> dUTP. Reaction R02331 (LBLM1_06120), as in step 8 of module M00053.
3. dUTP <=> dUMP. dUTP + H2O <=> dUMP + Diphosphate (R02100, EC 3.6.1.23). Catalysed by dUTP diphosphatase: LBLM1_09630.
4. dUMP <=> dTMP. dUMP + 5,10-Methylenetetrahydrofolate <=> Dihydrofolate + dTMP (R02101, EC 2.1.1.45). Catalysed by thymidylate synthase: LBLM1_06615.
5. dTMP <=> dTDP. ATP + dTMP <=> ADP + dTDP (R02094, EC 2.7.4.9). Catalysed by dTMP kinase: LBLM1_09480.
6. dTDP <=> dTTP. ATP + dTDP <=> ADP + dTTP (R02093, EC 2.7.4.6). Catalysed by nucleoside-diphosphate kinase: LBLM1_06120.

[Ornithine biosynthesis, glutamate => ornithine (module M00028, complete in this genome)]
1. L-Glutamate <=> N-Acetyl-L-glutamate. Acetyl-CoA + L-Glutamate <=> CoA + N-Acetyl-L-glutamate (R00259, EC 2.3.1.1). Catalysed by glutamate N-acetyltransferase / amino-acid N-acetyltransferase: LBLM1_02325.
2. N-Acetyl-L-glutamate <=> N-Acetyl-L-glutamate 5-phosphate. ATP + N-Acetyl-L-glutamate <=> ADP + N-Acetyl-L-glutamate 5-phosphate (R02649, EC 2.7.2.8). Catalysed by acetylglutamate kinase: LBLM1_02330.
3. N-Acetyl-L-glutamate 5-phosphate <=> N-Acetyl-L-glutamate 5-semialdehyde. N-Acetyl-L-glutamate 5-semialdehyde + Orthophosphate + NADP+ <=> N-Acetyl-L-glutamate 5-phosphate + NADPH + H+ (R03443, EC 1.2.1.38). Catalysed by N-acetyl-gamma-glutamyl-phosphate reductase: LBLM1_02320.
4. N-Acetyl-L-glutamate 5-semialdehyde <=> N-Acetylornithine. N-Acetylornithine + 2-Oxoglutarate <=> N-Acetyl-L-glutamate 5-semialdehyde + L-Glutamate (R02283, EC 2.6.1.11). Catalysed by acetylornithine/N-succinyldiaminopimelate aminotransferase: argD (LBLM1_02335).
5. N-Acetylornithine <=> L-Ornithine. N-Acetylornithine + L-Glutamate <=> L-Ornithine + N-Acetyl-L-glutamate (R02282, EC 2.3.1.35). Catalysed by glutamate N-acetyltransferase / amino-acid N-acetyltransferase: LBLM1_02325.

[Guanine ribonucleotide biosynthesis, IMP => GDP,GTP (module M00050, complete in this genome)]
1. IMP <=> Xanthosine 5'-phosphate. IMP + NAD+ + H2O <=> Xanthosine 5'-phosphate + NADH + H+ (R01130, EC 1.1.1.205). Catalysed by IMP dehydrogenase: LBLM1_10450.
2. Xanthosine 5'-phosphate <=> GMP. ATP + Xanthosine 5'-phosphate + Ammonia <=> AMP + Diphosphate + GMP (R01230, EC 6.3.5.2). Catalysed by GMP synthase (glutamine-hydrolysing): LBLM1_00840. Alternatively: ATP + Xanthosine 5'-phosphate + L-Glutamine + H2O <=> AMP + Diphosphate + GMP + L-Glutamate (R01231, EC 6.3.5.2). Catalysed by GMP synthase (glutamine-hydrolysing): LBLM1_00840.
3. GMP <=> GDP. ATP + GMP <=> ADP + GDP (R00332, EC 2.7.4.8). Catalysed by guanylate kinase: LBLM1_00770, LBLM1_03595.
4. GDP <=> GTP. ATP + GDP <=> ADP + GTP (R00330, EC 2.7.4.6). Catalysed by nucleoside-diphosphate kinase: LBLM1_06120.

[Pyrimidine ribonucleotide biosynthesis, UMP => UDP/UTP,CDP/CTP (module M00052, complete in this genome)]
1. UMP <=> UDP. ATP + UMP <=> ADP + UDP (R00158, EC 2.7.4.22). Catalysed by uridylate kinase: pyrH (LBLM1_07230).
2. UDP <=> UTP. ATP + UDP <=> ADP + UTP (R00156, EC 2.7.4.6). Catalysed by nucleoside-diphosphate kinase: LBLM1_06120.
3. UTP <=> CTP. ATP + UTP + Ammonia <=> ADP + Orthophosphate + CTP (R00571, EC 6.3.4.2). Catalysed by CTP synthase: LBLM1_09955. Alternatively: ATP + UTP + L-Glutamine + H2O <=> ADP + Orthophosphate + CTP + L-Glutamate (R00573, EC 6.3.4.2). Catalysed by CTP synthase: LBLM1_09955.
4. CTP <=> CDP. ATP + CDP <=> ADP + CTP (R00570, EC 2.7.4.6). Catalysed by nucleoside-diphosphate kinase: LBLM1_06120.

[Coenzyme A biosynthesis, pantothenate => CoA (module M00120, complete in this genome)]
1. Pantothenate <=> D-4'-Phosphopantothenate. ATP + Pantothenate <=> ADP + D-4'-Phosphopantothenate (R03018, EC 2.7.1.33). Catalysed by type I pantothenate kinase: LBLM1_00830.
2. D-4'-Phosphopantothenate <=> (R)-4'-Phosphopantothenoyl-L-cysteine. CTP + D-4'-Phosphopantothenate + L-Cysteine <=> CMP + Diphosphate + (R)-4'-Phosphopantothenoyl-L-cysteine (R04231, EC 6.3.2.5). Catalysed by phosphopantothenoylcysteine decarboxylase / phosphopantothenate---cysteine ligase: LBLM1_03605.
3. (R)-4'-Phosphopantothenoyl-L-cysteine <=> Pantetheine 4'-phosphate. (R)-4'-Phosphopantothenoyl-L-cysteine <=> Pantetheine 4'-phosphate + CO2 (R03269, EC 4.1.1.36). Catalysed by phosphopantothenoylcysteine decarboxylase / phosphopantothenate---cysteine ligase: LBLM1_03605.
4. Pantetheine 4'-phosphate <=> Dephospho-CoA. ATP + Pantetheine 4'-phosphate <=> Diphosphate + Dephospho-CoA (R03035, EC 2.7.7.3). Catalysed by pantetheine-phosphate adenylyltransferase: coaD (LBLM1_07750).
5. Dephospho-CoA <=> CoA. ATP + Dephospho-CoA <=> ADP + CoA (R00130, EC 2.7.1.24). Catalysed by dephospho-CoA kinase: LBLM1_02740.

[Adenine ribonucleotide biosynthesis, IMP => ADP,ATP (module M00049, complete in this genome)]
1. IMP <=> N6-(1,2-Dicarboxyethyl)-AMP. GTP + IMP + L-Aspartate <=> GDP + Orthophosphate + N6-(1,2-Dicarboxyethyl)-AMP (R01135, EC 6.3.4.4). Catalysed by adenylosuccinate synthase: LBLM1_10640.
2. N6-(1,2-Dicarboxyethyl)-AMP <=> AMP. N6-(1,2-Dicarboxyethyl)-AMP <=> Fumarate + AMP (R01083, EC 4.3.2.2). Catalysed by adenylosuccinate lyase: LBLM1_10265.
3. AMP <=> ADP. ATP + AMP <=> 2 ADP (R00127, EC 2.7.4.3). Catalysed by adenylate kinase: LBLM1_01620.
4. ADP <=> ATP. ATP + NDP <=> ADP + Nucleoside triphosphate (R00331, EC 2.7.4.6). Catalysed by nucleoside-diphosphate kinase: LBLM1_06120.

[Galactose degradation, Leloir pathway, galactose => alpha-D-glucose-1P (module M00632, complete in this genome)]
1. D-Galactose <=> alpha-D-Galactose (R10619, EC 5.1.3.3). Catalysed by aldose 1-epimerase: LBLM1_00795.
2. alpha-D-Galactose <=> alpha-D-Galactose 1-phosphate. ATP + alpha-D-Galactose <=> ADP + alpha-D-Galactose 1-phosphate (R01092, EC 2.7.1.6). Catalysed by galactokinase: LBLM1_00245.
3. alpha-D-Galactose 1-phosphate + UDP-glucose <=> UDP-alpha-D-galactose + D-Glucose 1-phosphate. UDP-glucose + alpha-D-Galactose 1-phosphate <=> D-Glucose 1-phosphate + UDP-alpha-D-galactose (R00955, EC 2.7.7.12). Catalysed by UDPglucose--hexose-1-phosphate uridylyltransferase: LBLM1_00250.
4. UDP-alpha-D-galactose <=> UDP-glucose. UDP-glucose <=> UDP-alpha-D-galactose (R00291, EC 5.1.3.2). Catalysed by UDP-glucose 4-epimerase: LBLM1_09435.

[Fatty acid biosynthesis, initiation (module M00082, complete in this genome)]
1. Acetyl-CoA <=> Malonyl-CoA. ATP + Acetyl-CoA + HCO3- <=> ADP + Orthophosphate + Malonyl-CoA (R00742, EC 6.4.1.2). Catalysed by acetyl-CoA carboxylase, biotin carboxylase subunit: LBLM1_04825, LBLM1_09370; acetyl-CoA carboxylase carboxyl transferase subunit alpha: LBLM1_09360; acetyl-CoA carboxylase carboxyl transferase subunit beta: LBLM1_09365; acetyl-CoA carboxylase biotin carboxyl carrier protein: LBLM1_04820, LBLM1_09380.
2. Malonyl-CoA <=> Malonyl-[acyl-carrier protein]. Malonyl-CoA + Acyl-carrier protein <=> CoA + Malonyl-[acyl-carrier protein] (R01626, EC 2.3.1.39). Catalysed by [acyl-carrier-protein] S-malonyltransferase: LBLM1_09395.
3. From the substrate of step 1: Acetyl-CoA <=> Acetyl-[acyl-carrier protein]. Reaction R01624. No gene is listed for this step.
4. Acetyl-[acyl-carrier protein] + Malonyl-[acyl-carrier protein] <=> Acetoacetyl-[acp]. Reaction R04355 (LBLM1_09385), as in step 1 of module M00083.
  Alternative to steps 3-4: Acetyl-CoA + Malonyl-[acyl-carrier protein] <=> Acetoacetyl-[acp]. Acetyl-CoA + Malonyl-[acyl-carrier protein] <=> Acetoacetyl-[acp] + CoA + CO2 (R10707, EC 2.3.1.180). Catalysed by 3-oxoacyl-[acyl-carrier-protein] synthase III: LBLM1_09405.

[dTDP-L-Rha biosynthesis, Glc-1P => dTDP-L-Rha (module M00793, complete in this genome)]
1. D-Glucose 1-phosphate <=> dTDP-glucose. dTTP + D-Glucose 1-phosphate <=> Diphosphate + dTDP-glucose (R02328, EC 2.7.7.24). Catalysed by glucose-1-phosphate thymidylyltransferase: LBLM1_02080.
2. dTDP-glucose <=> dTDP-4-oxo-6-deoxy-D-glucose. dTDP-glucose <=> dTDP-4-oxo-6-deoxy-D-glucose + H2O (R06513, EC 4.2.1.46). Catalysed by dTDP-glucose 4,6-dehydratase: LBLM1_02090.
3. dTDP-4-oxo-6-deoxy-D-glucose <=> dTDP-4-dehydro-beta-L-rhamnose (R06514, EC 5.1.3.13). Catalysed by dTDP-4-dehydrorhamnose 3,5-epimerase: LBLM1_02085.
4. dTDP-4-dehydro-beta-L-rhamnose <=> dTDP-L-rhamnose. dTDP-L-rhamnose + NADP+ <=> dTDP-4-dehydro-beta-L-rhamnose + NADPH + H+ (R02777, EC 1.1.1.133). Catalysed by dTDP-4-dehydrorhamnose reductase: LBLM1_02095.

[Glycogen biosynthesis, glucose-1P => glycogen/starch (module M00854, complete in this genome)]
1. D-Glucose 1-phosphate <=> UDP-glucose. UTP + D-Glucose 1-phosphate <=> Diphosphate + UDP-glucose (R00289, EC 2.7.7.9). Catalysed by UTP--glucose-1-phosphate uridylyltransferase: LBLM1_09220.
2. UDP-glucose <=> Amylose. Reaction R00292. No gene is listed for this step.
3. From the substrate of step 1: D-Glucose 1-phosphate <=> ADP-glucose. ATP + D-Glucose 1-phosphate <=> Diphosphate + ADP-glucose (R00948, EC 2.7.7.27). Catalysed by glucose-1-phosphate adenylyltransferase: glgC (LBLM1_04400), LBLM1_04405.
4. ADP-glucose <=> Amylose. ADP-glucose + Amylose <=> ADP + Amylose (R02421, EC 2.4.1.21). Catalysed by starch synthase: LBLM1_04410.
5. Amylose <=> Starch (R02110, EC 2.4.1.18). Catalysed by 1,4-alpha-glucan branching enzyme: LBLM1_04395.
